Transport in Lactobacillus jensenii
Subsystem of Lactobacillus jensenii 27-2-CHN (Tjmoutinho/Lactobacillus), a genome-scale metabolic model of Lactobacillus jensenii. It holds 91 reactions and 55 genes.
The model file names no subsystems; reactions are grouped by the subsystem or pathway that their identifiers have in BiGG, VMH, KEGG or MetaCyc, so a group may be only a fragment of its pathway.

reaction | equation | compartment | EC | gene rule | PMID
L-methionine R-oxide transport via ABC system | H2O [cytosol] + ATP [cytosol] + L-methionine R-oxide [extracellular] -> ADP [cytosol] + Phosphate [cytosol] + H+ [cytosol] + L-methionine R-oxide [cytosol] | several | - | 575606_._3_._peg_._225 and 575606_._3_._peg_._227 | -
Lead (Pb+2) ABC transporter | H2O [cytosol] + ATP [cytosol] + Pb [cytosol] -> ADP [cytosol] + Phosphate [cytosol] + H+ [cytosol] + Pb [extracellular] | several | - | 575606_._3_._peg_._424 | -
glycine transport in/out via proton symport | Glycine [extracellular] + H+ [extracellular] <-> Glycine [cytosol] + H+ [cytosol] | several | 2.A.3.1.- | 575606_._3_._peg_._1488 | -
oligopeptide-transporting ATPase | H2O [cytosol] + ATP [cytosol] + L-alanylglycine [extracellular] -> ADP [cytosol] + Phosphate [cytosol] + H+ [cytosol] + L-alanylglycine [cytosol] | several | 3.6.3.23, 3.A.1.5.- | 575606_._3_._peg_._305 or 575606_._3_._peg_._303 or 575606_._3_._peg_._306 or (575606_._3_._peg_._301 or 575606_._3_._peg_._302) | -
Dipeptide transport via ABC system (ala-thr) | H2O [cytosol] + ATP [cytosol] + ala-L-Thr-L [extracellular] -> ADP [cytosol] + Phosphate [cytosol] + H+ [cytosol] + ala-L-Thr-L [cytosol] | several | 3.A.1.5.- | 575606_._3_._peg_._305 or 575606_._3_._peg_._303 or 575606_._3_._peg_._306 or (575606_._3_._peg_._301 or 575606_._3_._peg_._302) | -
phosphate ABC transporter permease protein | PPi [cytosol] + H+ [cytosol] -> PPi [extracellular] + H+ [extracellular] | several | - | 575606_._3_._peg_._550 | -
Dipeptide transport via ABC system (ala-glu) | H2O [cytosol] + ATP [cytosol] + ala-L-glu-L [extracellular] -> ADP [cytosol] + Phosphate [cytosol] + H+ [cytosol] + ala-L-glu-L [cytosol] | several | 3.A.1.5.- | 575606_._3_._peg_._305 or 575606_._3_._peg_._303 or 575606_._3_._peg_._306 or (575606_._3_._peg_._301 or 575606_._3_._peg_._302) | -
salicin transport via PEP:Pyr PTS | Phosphoenolpyruvate [cytosol] + Salicin [extracellular] <-> Pyruvate [cytosol] + Salicin-6P [cytosol] | several | - | 575606_._3_._peg_._1091 and 575606_._3_._peg_._1091 and 575606_._3_._peg_._1091 and 575606_._3_._peg_._505 | -
D-glucosamine transport via PEP:Pyr PTS | Phosphoenolpyruvate [cytosol] + GLUM [extracellular] <-> Pyruvate [cytosol] + D-Glucosamine phosphate [cytosol] | several | - | 575606_._3_._peg_._505 | -
D-fructose transport via PEP:Pyr PTS | Phosphoenolpyruvate [cytosol] + D-Fructose [extracellular] <-> Pyruvate [cytosol] + D-fructose-1-phosphate [cytosol] | several | - | 575606_._3_._peg_._505 and 575606_._3_._peg_._827 and 575606_._3_._peg_._827 and 575606_._3_._peg_._827 | -
mannitol transport via PEP:Pyr PTS | Phosphoenolpyruvate [cytosol] + D-Mannitol [extracellular] <-> Pyruvate [cytosol] + D-mannitol-1-phosphate [cytosol] | several | - | 575606_._3_._peg_._505 | -
maltose transport via PEP:Pyr PTS | Phosphoenolpyruvate [cytosol] + Maltose [extracellular] <-> Pyruvate [cytosol] + maltose-6-phosphate [cytosol] | several | - | 575606_._3_._peg_._505 | -
sucrose transport via PEP:Pyr PTS | Phosphoenolpyruvate [cytosol] + Sucrose [extracellular] <-> Pyruvate [cytosol] + 6-Phosphosucrose [cytosol] | several | - | (575606_._3_._peg_._278 or 575606_._3_._peg_._279 or 575606_._3_._peg_._795) and (575606_._3_._peg_._278 or 575606_._3_._peg_._279 or 575606_._3_._peg_._795) and 575606_._3_._peg_._505 | -
Galactitol transport via PEP:Pyr PTS | Phosphoenolpyruvate [cytosol] + Dulcose [extracellular] <-> Pyruvate [cytosol] + Galactitol 1-phosphate [cytosol] | several | - | 575606_._3_._peg_._505 and 575606_._3_._peg_._771 and 575606_._3_._peg_._772 | -
N-Acetyl-D-glucosamine transport via PEP:Pyr PTS | Phosphoenolpyruvate [cytosol] + N-Acetyl-D-glucosamine [extracellular] <-> Pyruvate [cytosol] + N-Acetyl-D-glucosamine 6-phosphate [cytosol] | several | - | 575606_._3_._peg_._505 | -
arbutin transport via PEP:Pyr PTS | Phosphoenolpyruvate [cytosol] + Ursin [extracellular] <-> Pyruvate [cytosol] + Arbutin-6P [cytosol] | several | - | 575606_._3_._peg_._1091 and 575606_._3_._peg_._1091 and 575606_._3_._peg_._1091 and 575606_._3_._peg_._505 | -
Lactose transport via PEP:Pyr PTS | Phosphoenolpyruvate [cytosol] + LACT [extracellular] <-> Pyruvate [cytosol] + Lactose-6-phosphate [cytosol] | several | - | 575606_._3_._peg_._89 or 575606_._3_._peg_._87 or 575606_._3_._peg_._89 | -
D-sorbitol transport via PEP:Pyr PTS | Phosphoenolpyruvate [cytosol] + Sorbitol [extracellular] <-> Pyruvate [cytosol] + Sorbitol 6-phosphate [cytosol] | several | - | 575606_._3_._peg_._505 | -
D-mannose transport via PEP:Pyr PTS | Phosphoenolpyruvate [cytosol] + D-Mannose [extracellular] <-> Pyruvate [cytosol] + D-mannose-6-phosphate [cytosol] | several | - | 575606_._3_._peg_._1490 or (575606_._3_._peg_._1491 and 575606_._3_._peg_._1492 and 575606_._3_._peg_._1492 and 575606_._3_._peg_._505) | -
D-glucose transport via PEP:Pyr PTS | D-Glucose [extracellular] + Phosphoenolpyruvate [cytosol] <-> Pyruvate [cytosol] + D-glucose-6-phosphate [cytosol] | several | - | 575606_._3_._peg_._505 | -
trehalose transport via PEP:Pyr PTS | Phosphoenolpyruvate [cytosol] + TRHL [extracellular] <-> Pyruvate [cytosol] + Trehalose 6-phosphate [cytosol] | several | - | 575606_._3_._peg_._505 | -
cellobiose transport via PEP:Pyr PTS | Phosphoenolpyruvate [cytosol] + CELB [extracellular] <-> Pyruvate [cytosol] + cellobiose 6-phoshate [cytosol] | several | - | 575606_._3_._peg_._535 or 575606_._3_._peg_._790 or 575606_._3_._peg_._90 or 575606_._3_._peg_._973 | -
Cadmium-translocating P-type ATPase | H2O [cytosol] + ATP [cytosol] + Cd2+ [cytosol] -> ADP [cytosol] + Phosphate [cytosol] + H+ [cytosol] + Cd2+ [extracellular] | several | 3.6.3.3, 3.6.3.46, 3.A.3.-.- | 575606_._3_._peg_._424 | -
ATP phosphohydrolase (glycerol-3-phosphate-importing) | H2O [cytosol] + ATP [cytosol] + Glycerol-3-phosphate [extracellular] -> ADP [cytosol] + Phosphate [cytosol] + H+ [cytosol] + Glycerol-3-phosphate [cytosol] | several | 3.6.3.20, 7.6.2.j | 575606_._3_._peg_._867 or 575606_._3_._peg_._869 | -
H2Ot5 | H2O [cytosol] -> H2O [extracellular] | several | - | - | -
Na+/glutamate symport | L-Glutamate [extracellular] + Na+ [extracellular] <-> L-Glutamate [cytosol] + Na+ [cytosol] | several | - | 575606_._3_._peg_._572 | -
oligopeptide-transporting ATPase | H2O [cytosol] + ATP [cytosol] + Cys-Gly [extracellular] -> ADP [cytosol] + Phosphate [cytosol] + H+ [cytosol] + Cys-Gly [cytosol] | several | 3.6.3.23, 3.A.1.5.- | 575606_._3_._peg_._305 or 575606_._3_._peg_._303 or 575606_._3_._peg_._306 or (575606_._3_._peg_._301 or 575606_._3_._peg_._302) | -
Ammonia transport via diffusion | NH3 [extracellular] <-> NH3 [cytosol] | several | - | 575606_._3_._peg_._1001 | -
arginine/ornithine antiporter | L-Arginine [extracellular] + Ornithine [cytosol] <-> L-Arginine [cytosol] + Ornithine [extracellular] | several | - | 575606_._3_._peg_._1244 or 575606_._3_._peg_._1345 or 575606_._3_._peg_._1402 or 575606_._3_._peg_._1403 | -
oligopeptide-transporting ATPase | H2O [cytosol] + ATP [cytosol] + Gly-Met [extracellular] -> ADP [cytosol] + Phosphate [cytosol] + H+ [cytosol] + Gly-Met [cytosol] | several | 3.6.3.23, 3.A.1.5.- | 575606_._3_._peg_._305 or 575606_._3_._peg_._303 or 575606_._3_._peg_._306 or (575606_._3_._peg_._301 or 575606_._3_._peg_._302) | -
phosphate-transporting ATPase | H2O [cytosol] + ATP [cytosol] + Phosphate [extracellular] <-> ADP [cytosol] + 2 Phosphate [cytosol] + H+ [cytosol] | several | 3.6.3.27, 3.A.1.7.-, 7.3.2.1 | 575606_._3_._peg_._566 and 575606_._3_._peg_._567 and 575606_._3_._peg_._568 and 575606_._3_._peg_._569 | -
nonpolar-amino-acid-transporting ATPase | H2O [cytosol] + ATP [cytosol] + L-Methionine [extracellular] -> ADP [cytosol] + Phosphate [cytosol] + L-Methionine [cytosol] + H+ [cytosol] | several | 3.6.3.22 | 575606_._3_._peg_._225 and 575606_._3_._peg_._227 | -
zinc transport via ABC system | H2O [cytosol] + ATP [cytosol] + Zn2+ [extracellular] -> ADP [cytosol] + Phosphate [cytosol] + Zn2+ [cytosol] + H+ [cytosol] | several | 3.A.1.15.-, 7.2.2.s | 575606_._3_._peg_._829 | -
oligopeptide-transporting ATPase | H2O [cytosol] + ATP [cytosol] + ala-L-asp-L [extracellular] -> ADP [cytosol] + Phosphate [cytosol] + H+ [cytosol] + ala-L-asp-L [cytosol] | several | 3.6.3.23, 3.A.1.5.- | 575606_._3_._peg_._305 or 575606_._3_._peg_._303 or 575606_._3_._peg_._306 or (575606_._3_._peg_._301 or 575606_._3_._peg_._302) | -
Gly-Phe ABC transporters | H2O [cytosol] + ATP [cytosol] + Gly-Phe [extracellular] -> ADP [cytosol] + Phosphate [cytosol] + H+ [cytosol] + Gly-Phe [cytosol] | several | 3.A.1.5.- | 575606_._3_._peg_._305 or 575606_._3_._peg_._303 or 575606_._3_._peg_._306 or (575606_._3_._peg_._301 or 575606_._3_._peg_._302) | -
D-serine transport via proton symport | H+ [extracellular] + D-Serine [extracellular] <-> H+ [cytosol] + D-Serine [cytosol] | several | 2.A.3.1.- | 575606_._3_._peg_._1488 | -
SERt2 | L-Serine [extracellular] + H+ [extracellular] <-> L-Serine [cytosol] + H+ [cytosol] | several | 2.A.42.-.- | 575606_._3_._peg_._1488 | -
D-methionine transport via ABC system | H2O [cytosol] + ATP [cytosol] + D-Methionine [extracellular] -> ADP [cytosol] + Phosphate [cytosol] + H+ [cytosol] + D-Methionine [cytosol] | several | 7.4.2.j | 575606_._3_._peg_._225 and 575606_._3_._peg_._227 | -
Gly-Cys ABC transporters | H2O [cytosol] + ATP [cytosol] + Gly-Cys [extracellular] -> ADP [cytosol] + Phosphate [cytosol] + H+ [cytosol] + Gly-Cys [cytosol] | several | 3.A.1.5.- | 575606_._3_._peg_._305 or 575606_._3_._peg_._303 or 575606_._3_._peg_._306 or (575606_._3_._peg_._301 or 575606_._3_._peg_._302) | -
Xanthine ion-coupled transport | H+ [extracellular] + XAN [extracellular] <-> H+ [cytosol] + XAN [cytosol] | several | 2.A.40.-.- | 575606_._3_._peg_._1191 or 575606_._3_._peg_._602 | -
oligopeptide-transporting ATPase | H2O [cytosol] + ATP [cytosol] + Gly-Gln [extracellular] -> ADP [cytosol] + Phosphate [cytosol] + H+ [cytosol] + Gly-Gln [cytosol] | several | 3.6.3.23, 3.A.1.5.- | 575606_._3_._peg_._305 or 575606_._3_._peg_._303 or 575606_._3_._peg_._306 or (575606_._3_._peg_._301 or 575606_._3_._peg_._302) | -
D-alanine transport via proton symport | H+ [extracellular] + D-Alanine [extracellular] <-> H+ [cytosol] + D-Alanine [cytosol] | several | 2.A.3.1.- | 575606_._3_._peg_._1488 or 575606_._3_._peg_._1488 | -
monosaccharide-transporting ATPase | H2O [cytosol] + ATP [cytosol] + Thyminose [extracellular] -> ADP [cytosol] + Phosphate [cytosol] + H+ [cytosol] + Thyminose [cytosol] | several | 3.6.3.17 | (575606_._3_._peg_._784 or 575606_._3_._peg_._785) and 575606_._3_._peg_._786 and 575606_._3_._peg_._787 | -
Inorganic phosphate transporter | Phosphate [cytosol] + H+ [cytosol] -> Phosphate [extracellular] + H+ [extracellular] | several | 2.A.20.-.- | 575606_._3_._peg_._550 | -
Gly-Try ABC transporters | H2O [cytosol] + ATP [cytosol] + Gly-Tyr [extracellular] -> ADP [cytosol] + Phosphate [cytosol] + H+ [cytosol] + Gly-Tyr [cytosol] | several | 3.A.1.5.- | 575606_._3_._peg_._305 or 575606_._3_._peg_._303 or 575606_._3_._peg_._306 or (575606_._3_._peg_._301 or 575606_._3_._peg_._302) | -
ATP phosphohydrolase (ferric-ion-transporting) | H2O [cytosol] + ATP [cytosol] + fe3 [extracellular] -> ADP [cytosol] + Phosphate [cytosol] + H+ [cytosol] + fe3 [cytosol] | several | 3.6.3.30, 7.2.2.e | - | -
Proton sodium antiport | H+ [cytosol] + Na+ [extracellular] <-> H+ [extracellular] + Na+ [cytosol] | several | - | 575606_._3_._peg_._928 or 575606_._3_._peg_._928 | -
cobalt transport in/out via permease (no H+) | Co2+ [cytosol] <-> Co2+ [extracellular] | several | - | 575606_._3_._peg_._873 | -
L-methionine S-oxide transport via ABC system | H2O [cytosol] + ATP [cytosol] + L-Methionine S-oxide [extracellular] -> ADP [cytosol] + Phosphate [cytosol] + H+ [cytosol] + L-Methionine S-oxide [cytosol] | several | - | 575606_._3_._peg_._225 and 575606_._3_._peg_._227 | -
Mercury (Hg+2) ABC transporter | H2O [cytosol] + ATP [cytosol] + Hg2+ [cytosol] -> ADP [cytosol] + Phosphate [cytosol] + H+ [cytosol] + Hg2+ [extracellular] | several | - | 575606_._3_._peg_._424 | -
oligopeptide-transporting ATPase | H2O [cytosol] + ATP [cytosol] + Ala-Leu [extracellular] -> ADP [cytosol] + Phosphate [cytosol] + H+ [cytosol] + Ala-Leu [cytosol] | several | 3.6.3.23, 3.A.1.5.- | 575606_._3_._peg_._305 or 575606_._3_._peg_._303 or 575606_._3_._peg_._306 or (575606_._3_._peg_._301 or 575606_._3_._peg_._302) | -
oligopeptide-transporting ATPase | H2O [cytosol] + ATP [cytosol] + gly-asp-L [extracellular] -> ADP [cytosol] + Phosphate [cytosol] + H+ [cytosol] + gly-asp-L [cytosol] | several | 3.6.3.23 | 575606_._3_._peg_._305 or 575606_._3_._peg_._303 or 575606_._3_._peg_._306 or (575606_._3_._peg_._301 or 575606_._3_._peg_._302) | -
Hypoxanthine ion-coupled transport | H+ [extracellular] + HYXN [extracellular] <-> H+ [cytosol] + HYXN [cytosol] | several | - | 575606_._3_._peg_._944 or 575606_._3_._peg_._945 | -
Dipeptide transport via ABC system (gly-pro-L) | H2O [cytosol] + ATP [cytosol] + gly-pro-L [extracellular] -> ADP [cytosol] + Phosphate [cytosol] + H+ [cytosol] + gly-pro-L [cytosol] | several | 3.A.1.5.- | 575606_._3_._peg_._305 or 575606_._3_._peg_._303 or 575606_._3_._peg_._306 or (575606_._3_._peg_._301 or 575606_._3_._peg_._302) | -
Gly-Leu ABC transporters | H2O [cytosol] + ATP [cytosol] + Gly-Leu [extracellular] -> ADP [cytosol] + Phosphate [cytosol] + H+ [cytosol] + Gly-Leu [cytosol] | several | 3.A.1.5.- | 575606_._3_._peg_._305 or 575606_._3_._peg_._303 or 575606_._3_._peg_._306 or (575606_._3_._peg_._301 or 575606_._3_._peg_._302) | -
O2 transport via diffusion | O2 [extracellular] <-> O2 [cytosol] | several | - | - | -
Dipeptide transport via ABC system (gly-glu) | H2O [cytosol] + ATP [cytosol] + gly-glu-L [extracellular] -> ADP [cytosol] + Phosphate [cytosol] + H+ [cytosol] + gly-glu-L [cytosol] | several | - | 575606_._3_._peg_._305 or 575606_._3_._peg_._303 or 575606_._3_._peg_._306 or (575606_._3_._peg_._301 or 575606_._3_._peg_._302) | -
oligopeptide-transporting ATPase | H2O [cytosol] + ATP [cytosol] + Ala-Gln [extracellular] -> ADP [cytosol] + Phosphate [cytosol] + H+ [cytosol] + Ala-Gln [cytosol] | several | 3.6.3.23, 3.A.1.5.- | 575606_._3_._peg_._305 or 575606_._3_._peg_._303 or 575606_._3_._peg_._306 or (575606_._3_._peg_._301 or 575606_._3_._peg_._302) | -
Uracil permease | H+ [extracellular] + Uracil [extracellular] <-> H+ [cytosol] + Uracil [cytosol] | several | 2.A.40.-.- | 575606_._3_._peg_._571 | -
ATP phosphohydrolase (polar-amino-acid-importing) | H2O [cytosol] + ATP [cytosol] + L-Glutamine [extracellular] -> ADP [cytosol] + Phosphate [cytosol] + L-Glutamine [cytosol] + H+ [cytosol] | several | 3.6.3.21, 7.4.2.1 | 575606_._3_._peg_._555 | -
Dipeptide transport via ABC system (met-ala) | H2O [cytosol] + ATP [cytosol] + met-L-ala-L [extracellular] -> ADP [cytosol] + Phosphate [cytosol] + H+ [cytosol] + met-L-ala-L [cytosol] | several | 3.A.1.5.- | 575606_._3_._peg_._305 or 575606_._3_._peg_._303 or 575606_._3_._peg_._306 or (575606_._3_._peg_._301 or 575606_._3_._peg_._302) | -
Dipeptide transport via ABC system (gly-asn) | H2O [cytosol] + ATP [cytosol] + gly-asn-L [extracellular] -> ADP [cytosol] + Phosphate [cytosol] + H+ [cytosol] + gly-asn-L [cytosol] | several | 3.A.1.5.- | 575606_._3_._peg_._305 or 575606_._3_._peg_._303 or 575606_._3_._peg_._306 or (575606_._3_._peg_._301 or 575606_._3_._peg_._302) | -
Potassium uptake | K+ [extracellular] <-> K+ [cytosol] | several | 1.A.1.-.- | 575606_._3_._peg_._1419 | -
oligopeptide-transporting ATPase | H2O [cytosol] + ATP [cytosol] + Ala-His [extracellular] -> ADP [cytosol] + Phosphate [cytosol] + H+ [cytosol] + Ala-His [cytosol] | several | 3.6.3.23, 3.A.1.5.- | 575606_._3_._peg_._305 or 575606_._3_._peg_._303 or 575606_._3_._peg_._306 or (575606_._3_._peg_._301 or 575606_._3_._peg_._302) | -
thiamine transport via ABC system | H2O [cytosol] + ATP [cytosol] + Thiamin [extracellular] -> ADP [cytosol] + Phosphate [cytosol] + H+ [cytosol] + Thiamin [cytosol] | several | 7.6.2.p | 575606_._3_._peg_._1016 and 575606_._3_._peg_._1017 | -
CO2 transporter via diffusion | CO2 [extracellular] <-> CO2 [cytosol] | several | - | - | -
Octadecanoate transport via proton symport | H+ [extracellular] + ocdca [extracellular] -> H+ [cytosol] + ocdca [cytosol] | several | - | - | -
Transport of putrescine, extracellular | H+ [extracellular] + Putrescine [extracellular] -> H+ [cytosol] + Putrescine [cytosol] | several | - | - | -
riboflavin transport in via proton symport | H+ [extracellular] + Riboflavin [extracellular] -> H+ [cytosol] + Riboflavin [cytosol] | several | - | - | -
Branched chain amino acid:H+ symporter (Isoleucine) | H+ [extracellular] + L-Isoleucine [extracellular] -> H+ [cytosol] + L-Isoleucine [cytosol] | several | - | - | -
L-valine transport in via proton symport | H+ [extracellular] + L-Valine [extracellular] -> H+ [cytosol] + L-Valine [cytosol] | several | - | - | -
sulfate transport in via proton symport | Sulfate [extracellular] + H+ [extracellular] -> Sulfate [cytosol] + H+ [cytosol] | several | 2.A.53.-.- | - | -
calcium transport in/out via proton antiporter | Ca2+ [extracellular] + H+ [cytosol] -> Ca2+ [cytosol] + H+ [extracellular] | several | 2.A.19.-.- | - | -
L-tryptophan transport in via proton symport | L-Tryptophan [extracellular] + H+ [extracellular] -> L-Tryptophan [cytosol] + H+ [cytosol] | several | 2.A.3.1.- | - | -
manganese transport in via proton symport | Mn2+ [extracellular] + H+ [extracellular] -> Mn2+ [cytosol] + H+ [cytosol] | several | 2.A.55.-.- | - | -
Heme transport via ABC system | H2O [cytosol] + ATP [cytosol] + Heme [extracellular] -> ADP [cytosol] + Phosphate [cytosol] + Heme [cytosol] + H+ [cytosol] | several | - | - | -
M-diaminopimelic acid ABC transport | H2O [cytosol] + ATP [cytosol] + meso-2,6-Diaminopimelate [extracellular] -> ADP [cytosol] + Phosphate [cytosol] + H+ [cytosol] + meso-2,6-Diaminopimelate [cytosol] | several | 7.4.2.- | - | -
NMN permease | Nicotinamide ribonucleotide [extracellular] -> Nicotinamide ribonucleotide [cytosol] | several | - | - | -
Pantothenate sodium symporter | PAN [extracellular] + Na+ [extracellular] -> PAN [cytosol] + Na+ [cytosol] | several | - | - | -
folate transport via proton simport | H+ [extracellular] + Folate [extracellular] -> H+ [cytosol] + Folate [cytosol] | several | - | - | -
ARGt2 | L-Arginine [extracellular] + H+ [extracellular] -> L-Arginine [cytosol] + H+ [cytosol] | several | - | - | -
Menaquinone transport | Menaquinone 7 [extracellular] -> Menaquinone 7 [cytosol] | several | - | - | -
spermidine transport via ABC system | H2O [cytosol] + ATP [cytosol] + Spermidine [extracellular] -> ADP [cytosol] + Phosphate [cytosol] + H+ [cytosol] + Spermidine [cytosol] | several | 3.6.3.31 | - | -
chlorideion transport out via diffusion | Cl- [extracellular] -> Cl- [cytosol] | several | - | - | -
L-lysine reversible transport via proton symport | L-Lysine [extracellular] + H+ [extracellular] -> L-Lysine [cytosol] + H+ [cytosol] | several | - | - | -
Copper transport via ABC system | H2O [cytosol] + ATP [cytosol] + Cu2+ [extracellular] -> ADP [cytosol] + Phosphate [cytosol] + Cu2+ [cytosol] + H+ [cytosol] | several | - | 575606_._3_._peg_._424 | -
Copper-transporting ATPase | H2O [cytosol] + ATP [cytosol] + Cu2+ [cytosol] -> ADP [cytosol] + Phosphate [cytosol] + Cu2+ [extracellular] + H+ [cytosol] | several | 3.6.3.-, 3.6.3.4, 3.A.3.-.- | 575606_._3_._peg_._424 | -
Mg2+-importing ATPase | H2O [cytosol] + ATP [cytosol] + Mg [extracellular] -> ADP [cytosol] + Phosphate [cytosol] + H+ [cytosol] + Mg [cytosol] | several | 3.6.3.2, 7.2.2.m | - | -
magnesium transport in/out via permease (no H+) | Mg [cytosol] <-> Mg [extracellular] | several | 1.A.35.-.- | 575606_._3_._peg_._873 | -
monosaccharide-transporting ATPase | H2O [cytosol] + ATP [cytosol] + D-Ribose [extracellular] -> ADP [cytosol] + Phosphate [cytosol] + H+ [cytosol] + D-Ribose [cytosol] | several | 3.6.3.17 | (575606_._3_._peg_._784 or 575606_._3_._peg_._785) and 575606_._3_._peg_._786 and 575606_._3_._peg_._787 | -
D-ribose transport out via ABC system | H2O [cytosol] + ATP [cytosol] + D-Ribose [cytosol] -> ADP [cytosol] + Phosphate [cytosol] + H+ [cytosol] + D-Ribose [extracellular] | several | 3.A.1.2.- | (575606_._3_._peg_._784 or 575606_._3_._peg_._785) and 575606_._3_._peg_._786 and 575606_._3_._peg_._787 | -

Genes: 575606_._3_._peg_._225, 575606_._3_._peg_._227, 575606_._3_._peg_._424, 575606_._3_._peg_._1488, 575606_._3_._peg_._305, 575606_._3_._peg_._303, 575606_._3_._peg_._306, 575606_._3_._peg_._301, 575606_._3_._peg_._302, 575606_._3_._peg_._550, 575606_._3_._peg_._1091, 575606_._3_._peg_._505, 575606_._3_._peg_._827, 575606_._3_._peg_._867, 575606_._3_._peg_._869, 575606_._3_._peg_._572, 575606_._3_._peg_._1001, 575606_._3_._peg_._1244, 575606_._3_._peg_._1345, 575606_._3_._peg_._1402, 575606_._3_._peg_._1403, 575606_._3_._peg_._566, 575606_._3_._peg_._567, 575606_._3_._peg_._568, 575606_._3_._peg_._569, 575606_._3_._peg_._829, 575606_._3_._peg_._278, 575606_._3_._peg_._279, 575606_._3_._peg_._795, 575606_._3_._peg_._771, 575606_._3_._peg_._772, 575606_._3_._peg_._89, 575606_._3_._peg_._87, 575606_._3_._peg_._1191, 575606_._3_._peg_._602, 575606_._3_._peg_._1490, 575606_._3_._peg_._1491, 575606_._3_._peg_._1492, 575606_._3_._peg_._784, 575606_._3_._peg_._785, 575606_._3_._peg_._786, 575606_._3_._peg_._787, 575606_._3_._peg_._928, 575606_._3_._peg_._873, 575606_._3_._peg_._944, 575606_._3_._peg_._945, 575606_._3_._peg_._571, 575606_._3_._peg_._555, 575606_._3_._peg_._1419, 575606_._3_._peg_._1016, 575606_._3_._peg_._1017, 575606_._3_._peg_._535, 575606_._3_._peg_._790, 575606_._3_._peg_._90, 575606_._3_._peg_._973